Citrate cycle (TCA cycle) in Streptococcus pyogenes serotype M28 (strain MGAS6180)
Subsystem of Path2Models BMID000000141779, a genome-scale metabolic model of Streptococcus pyogenes serotype M28 (strain MGAS6180). It holds 19 reactions and 18 genes.
The model assigns no subsystems; reactions are grouped by the KEGG pathway of their KEGG reaction, so a group may be only a fragment of its pathway. Arrows are two-way because the pipeline did not curate directions.

reaction | equation | compartment | EC | gene rule | PMID
MNXR5404_i: oxalosuccinate carboxy-lyase (2-oxoglutarate-forming) | H(+) + oxalatosuccinate(3-) <=> CO(2) + 2-oxoglutarate | intracellular | 1.1.1.41, 1.1.1.42, 4.1.1.- | - | -
MNXR3972_i: 2-oxoglutarate:ferredoxin oxidoreductase (decarboxylating) | 2 H(+) + CO(2) + 2 reduced ferredoxin + succinyl-CoA(5-) <=> CoA + 2 oxidized ferredoxin + 2-oxoglutarate | intracellular | 1.2.7.3 | M28_Spy0734 | -
MNXR59171_i: R00621 | 2 H(+) + 2-oxoglutarate + Thiamine diphosphate <=> CO(2) + 3-Carboxy-1-hydroxypropyl-ThPP | intracellular | 1.2.4.2 | M28_Spy0734 | -
MNXR59473_i: R03316 | [Dihydrolipoyllysine-residue succinyltransferase] S-succinyldihydrolipoyllysine + Thiamine diphosphate <=> 3-Carboxy-1-hydroxypropyl-ThPP + Enzyme N6-(lipoyl)lysine | intracellular | 1.2.4.2 | M28_Spy0734 | -
MNXR59470_i: R03270 | H(+) + [Dihydrolipoyllysine-residue acetyltransferase] S-acetyldihydrolipoyllysine + Thiamine diphosphate <=> 2-Hydroxyethyl-ThPP + Enzyme N6-(lipoyl)lysine | intracellular | 1.2.4.1 | M28_Spy0730 or M28_Spy0731 or M28_Spy0732 or M28_Spy0734 | -
MNXR59103_i: pyruvate:thiamin diphosphate acetaldehydetransferase (decarboxylating) | H(+) + H(+) + pyruvate + Thiamine diphosphate <=> CO(2) + 2-Hydroxyethyl-ThPP | intracellular | 1.2.4.1, 2.2.1.6, 4.1.1.1 | M28_Spy0730 or M28_Spy0731 or M28_Spy0732 or M28_Spy0734 or MetaCyc_GHAD_786_MONOMER or MetaCyc_GHAD_787_MONOMER | -
MNXR56605_i: pyruvate:ferredoxin 2-oxidoreductase (CoA-acetylating) | H(+) + CO(2) + reduced ferredoxin + acetyl-CoA(4-) <=> CoA + oxidized ferredoxin + pyruvate | intracellular | 1.2.7.-, 1.2.7.1 | M28_Spy0730 or M28_Spy0731 or M28_Spy0732 or M28_Spy0734 or M28_Spy1557 or M28_Spy1730 | -
MNXR4112_i: Pyruvate:carbon-dioxide ligase (ADP-forming) | pyruvate + ATP + bicarbonate <=> H(+) + oxaloacetate + ADP + phosphate | intracellular | 6.4.1.1 | M28_Spy0867 or M28_Spy0870 or M28_Spy0876 or M28_Spy0882 | -
MNXR4383_i: ATP:oxaloacetate carboxy-lyase (transphosphorylating;phosphoenolpyruvate-forming) | CO(2) + ADP + phosphoenolpyruvate <=> ATP + oxaloacetate | intracellular | 4.1.1.49 | M28_Spy0484 | -
MNXR55831_i: GTP:oxaloacetate carboxy-lyase (adding GTP;phosphoenolpyruvate-forming) | H(+) + oxaloacetate + GTP <=> CO(2) + GDP(2-) + phosphoenolpyruvate | intracellular | 4.1.1.32 | M28_Spy0484 | -
MNXR57656_i: ITP:oxaloacetate carboxy-lyase (adding ITP; phosphoenolpyruvate-forming) | H(+) + CO(2) + phosphoenolpyruvate + IDP <=> ITP(3-) + oxaloacetate | intracellular | 4.1.1.32, 4.1.1.49 | M28_Spy0484 | -
MNXR1298_i: acetyl-CoA:oxaloacetate C-acetyltransferase (thioester-hydrolysing) | H2O + acetyl-CoA(4-) + oxaloacetate <=> H(+) + CoA + citrate | intracellular | 2.3.3.1, 2.3.3.3, 4.1.3.7 | M28_Spy0878 or M28_Spy0879 or M28_Spy0880 | -
MNXR389_i: acetyl-CoA:oxaloacetate C-acetyltransferase [(pro-S)-carboxymethyl-forming, ADP-phosphorylating] | CoA + citrate + ATP <=> acetyl-CoA(4-) + oxaloacetate + ADP + phosphate | intracellular | 2.3.3.8, 4.1.3.6 | M28_Spy0878 or M28_Spy0879 or M28_Spy0880 | -
MNXR15075_i: acetyl-CoA:enzyme N6-(dihydrolipoyl)lysine S-acetyltransferase | dihydrolipoylprotein + acetyl-CoA(4-) <=> CoA + [Dihydrolipoyllysine-residue acetyltransferase] S-acetyldihydrolipoyllysine | intracellular | 2.3.1.12 | M28_Spy0732 or M28_Spy0730 or M28_Spy0731 or M28_Spy0734 | -
MNXR3464_i: (S)-malate:NAD+ oxidoreductase | H(+) + NADH(2-) + oxaloacetate <=> NAD(+) + (S)-malate | intracellular | 1.1.1.299, 1.1.1.37, 1.1.1.38 | MetaCyc_GHAD_903_MONOMER | -
MNXR2338_i: (S)-malate hydro-lyase (fumarate-forming) | H2O + fumarate(2-) <=> (S)-malate | intracellular | 4.2.1.2 | MetaCyc_GHAD_65_MONOMER | -
MNXR60456_i: enzyme N6-(dihydrolipoyl)lysine:NAD+ oxidoreductase | H(+) + NADH(2-) + Enzyme N6-(lipoyl)lysine <=> dihydrolipoylprotein + NAD(+) | intracellular | 1.8.1.4 | M28_Spy0734 or M28_Spy0730 or M28_Spy0731 or M28_Spy0732 | -
MNXR15076_i: succinyl-CoA:enzyme N6-(dihydrolipoyl)lysine S-succinyltransferase | dihydrolipoylprotein + succinyl-CoA(5-) <=> CoA + [Dihydrolipoyllysine-residue succinyltransferase] S-succinyldihydrolipoyllysine | intracellular | 2.3.1.61 | M28_Spy0734 | -
MNXR443_i: citrate hydro-lyase (cis-aconitate-forming) | H2O + cis-aconitate(3-) <=> citrate | intracellular | 4.2.1.3, 4.2.1.4 | - | -